4-coumarate degradation (anaerobic) in an organism or community that the file does not name
Subsystem of Mada106 (Talon-Jost/SynCom), a genome-scale metabolic model of an organism or community that the file does not name. It holds 4 reactions and 12 genes.

1. 4-Hydroxybenzoate:CoA ligase (AMP-forming) (rxn00964_c0), EC 6.2.1.27
   ATP + CoA + 4-Hydroxybenzoate => PPi + AMP + 4-Hydroxybenzoyl-CoA  (cytosol)
   Genes: gnl_DSMZ_unitig_0_quiver_consensus_3013223_3011817 or gnl_DSMZ_unitig_0_quiver_consensus_905742_904285

2. Ferulate:CoA ligase (AMP-forming) (rxn01571_c0), EC 6.2.1.34
   ATP + CoA + Ferulate => PPi + H+ + AMP + Feruloyl-CoA  (cytosol)
   Genes: gnl_DSMZ_unitig_0_quiver_consensus_1283061_1281646 or gnl_DSMZ_unitig_0_quiver_consensus_1560203_1558659 or gnl_DSMZ_unitig_0_quiver_consensus_211652_213187 or gnl_DSMZ_unitig_0_quiver_consensus_502254_503696 or gnl_DSMZ_unitig_0_quiver_consensus_905766_904294

3. vanillin:NAD oxidoreductase (rxn03969_c0), EC 1.2.1.67
   H2O + NAD + Vanillin => 2 H+ + NADH + Vanillate  (cytosol)
   Genes: gnl_DSMZ_unitig_0_quiver_consensus_1021411_1022826 or gnl_DSMZ_unitig_0_quiver_consensus_1032980_1034398 or gnl_DSMZ_unitig_0_quiver_consensus_2459042_2457567 or gnl_DSMZ_unitig_0_quiver_consensus_2879809_2881311 or gnl_DSMZ_unitig_0_quiver_consensus_3071914_3070475

4. Vanillin: NAD oxidoreductase (34dhbald) (rxn12681_c0), EC 1.2.1.67
   H2O + NAD + Protocatechualdehyde <=> H+ + NADH + Protocatechuate  (cytosol)
   Genes: gnl_DSMZ_unitig_0_quiver_consensus_1021411_1022826 or gnl_DSMZ_unitig_0_quiver_consensus_1032980_1034398 or gnl_DSMZ_unitig_0_quiver_consensus_2459042_2457567 or gnl_DSMZ_unitig_0_quiver_consensus_2879809_2881311 or gnl_DSMZ_unitig_0_quiver_consensus_3071914_3070475